32040.0 (lanl/friendlyNets): genome-scale metabolic model of Paracidovorax konjaci
File 32040.0.xml in the GitHub repository lanl/friendlyNets.

The model has 1311 reactions, 1239 metabolites and 1033 genes. Metabolites by compartment: cytosol 1146, extracellular space 93.
The model file names no subsystems; reactions are grouped by the subsystem or pathway that their identifiers have in BiGG, VMH, KEGG or MetaCyc, so a group may be only a fragment of its pathway.

Subsystems (reactions, genes):
- Reactions with no subsystem: 307, 248
- Transport: 109, 199
- Exchange and demand reactions: 96, 0
- Purine metabolism: 67, 61
- Pyrimidine metabolism: 41, 36
- Porphyrin and chlorophyll metabolism: 41, 32
- Fatty acid biosynthesis: 35, 20
- Arginine and proline metabolism: 26, 34
- Glycine, serine and threonine metabolism: 25, 38
- Phenylalanine, tyrosine and tryptophan biosynthesis: 20, 19
- Cysteine and methionine metabolism: 19, 24
- Alanine, aspartate and glutamate metabolism: 19, 33
- Fatty acid elongation: 18, 15
- Lipopolysaccharide biosynthesis: 18, 14
- Folate biosynthesis: 17, 13
- Glycolysis / Gluconeogenesis: 17, 29
- Valine, leucine and isoleucine degradation: 17, 24
- Histidine metabolism: 16, 20
- Pantothenate and CoA biosynthesis: 15, 11
- Pentose phosphate pathway: 14, 15
- Lysine biosynthesis: 13, 16
- Citrate cycle (TCA cycle): 12, 16
- Nicotinate and nicotinamide metabolism: 12, 15
- Fatty Acid Degradation: 12, 26
- Ubiquinone and other terpenoid-quinone biosynthesis: 12, 10
- Glyoxylate and dicarboxylate metabolism: 12, 14
- Pyruvate metabolism: 11, 18
- Valine, leucine and isoleucine biosynthesis: 11, 10
- Terpenoid backbone biosynthesis: 11, 7
- Riboflavin metabolism: 9, 6
- Amino sugar and nucleotide sugar metabolism: 9, 8
- Thiamine metabolism: 9, 7
- Phenylalanine metabolism: 9, 17
- biotin biosynthesis I: 9, 7
- One carbon pool by folate: 8, 7
- Peptidoglycan biosynthesis: 7, 5
- Fructose and mannose metabolism: 7, 6
- superpathway of chorismate metabolism: 7, 3
- molybdenum cofactor biosynthesis: 7, 7
- Glutathione metabolism: 6, 15
- Benzoate degradation: 6, 9
- Vitamin B6 metabolism: 6, 5
- Tryptophan metabolism: 6, 5
- Ascorbate and aldarate metabolism: 6, 7
- Biotin metabolism: 6, 4
- Streptomycin biosynthesis: 5, 6
- Pentose and glucuronate interconversions: 5, 6
- beta-Alanine metabolism: 5, 8
- Methane metabolism: 5, 4
- Tyrosine metabolism: 5, 8
- Starch and sucrose metabolism: 5, 5
- Glycerophospholipid metabolism: 5, 3
- Propanoate metabolism: 5, 8
- Nitrogen metabolism: 4, 6
- Sulfur metabolism: 4, 7
- cyanophycin metabolism: 4, 2
- Carotenoid biosynthesis: 3, 1
- Butanoate metabolism: 3, 13
- D-Glutamine and D-glutamate metabolism: 3, 3
- adenosylcobalamin biosynthesis II (aerobic): 3, 2
- Synthesis and degradation of ketone bodies: 3, 4
- Glycerolipid metabolism: 3, 8
- ubiquinol-8 biosynthesis (eukaryotic): 3, 0
- glycine biosynthesis II: 3, 0
- L-methionine biosynthesis I: 3, 0
- Lysine degradation: 2, 1
- glycerol-3-phosphate to cytochrome bo oxidase electron transfer: 2, 1
- Inositol phosphate metabolism: 2, 1
- Carbon fixation in photosynthetic organisms: 2, 4
- Phosphonate and phosphinate metabolism: 2, 2
- Geraniol degradation: 2, 2
- Galactose metabolism: 2, 2
- D-Alanine metabolism: 2, 4
- aerobic respiration I (cytochrome c): 2, 9
- enterobacterial common antigen biosynthesis: 2, 2
- long-chain fatty acid activation: 2, 6
- bis(guanylyl molybdenum cofactor) biosynthesis: 2, 1
- Lipid A-core biosynthesis (E. coli K-12): 2, 0
- UDP-N-acetylmuramoyl-pentapeptide biosynthesis III (meso-diaminopimelate containing): 2, 0
- Biosynthesis of siderophore group nonribosomal peptides: 1, 1
- superpathway of (Kdo)2-lipid A biosynthesis: 1, 1
- (aminomethyl)phosphonate degradation: 1, 1
- Cyanoamino acid metabolism: 1, 5
- L-lysine biosynthesis I: 1, 1
- superoxide radicals degradation: 1, 4
- TCA cycle VII (acetate-producers): 1, 1
- Butirosin and neomycin biosynthesis: 1, 1
- Aminoacyl-tRNA biosynthesis: 1, 1
- rubber biosynthesis: 1, 1
- glycerol degradation V: 1, 2
- formaldehyde oxidation II (glutathione-dependent): 1, 1
- ATP biosynthesis: 1, 10
- superpathway of methylglyoxal degradation: 1, 2
- ophiobolin F biosynthesis: 1, 1
- Taurine and hypotaurine metabolism: 1, 1
- L-valine degradation I: 1, 1
- Carbon fixation pathways in prokaryotes: 1, 2
- ketogluconate metabolism: 1, 1
- Caprolactam degradation: 1, 3
- trehalose biosynthesis I: 1, 1
- Aminobenzoate degradation: 1, 1
- superpathway of histidine, purine, and pyrimidine biosynthesis: 1, 1
- 9-decynoate biosynthesis: 1, 3
- pyruvate fermentation to ethanol II: 1, 1
- superpathway of purine nucleotides de novo biosynthesis II: 1, 1
- pentose phosphate pathway (oxidative branch) I: 1, 1
- beta-alanine biosynthesis II: 1, 1
- thiamine diphosphate biosynthesis I (E. coli): 1, 1
- thiazole biosynthesis II (aerobic bacteria): 1, 1
- cytidylyl molybdenum cofactor biosynthesis: 1, 1
- biotin biosynthesis II: 1, 1
- guanylyl molybdenum cofactor biosynthesis: 1, 1
- pyruvate fermentation to acetate and lactate I: 1, 6
- arsenic detoxification (yeast): 1, 1
- superpathway of carotenoid biosynthesis in plants: 1, 1
- methylerythritol phosphate pathway I: 1, 1
- lipoate biosynthesis and incorporation III (Bacillus): 1, 1
- L-lysine degradation VII: 1, 0
- pyridoxal 5'-phosphate biosynthesis II: 1, 0
- superpathway of fatty acid biosynthesis II (plant): 1, 0
- fatty acid elongation -- saturated: 1, 0
- palmitate biosynthesis I (animals and fungi): 1, 0
- superpathway of pentose and pentitol degradation: 1, 0

Biomass reaction biomass: 0.00280616 Siroheme + 0.0250106 core oligosaccharide lipid A + 0.00280616 Ca2+ + 0.0311453 Stearoylcardiolipin (B. subtilis) + 0.00280616 Calomide + 0.00280616 Tetrahydrofolate + 0.00280616 Ubiquinone-8 + 0.00280616 Heme + 0.00280616 Fe2+ + 0.0250106 Peptidoglycan polymer (n subunits) + 0.00280616 Menaquinone 8 + 0.00280616 Riboflavin + 0.00280616 NAD + 40.1102 ATP + 0.219088 L-Glutamate + 0.0908319 UTP + 0.00280616 FMN + 0.00280616 Spermidine + 0.00280616 CoA + 0.0311453 phosphatidylethanolamine dioctadecanoyl + 0.0311453 Phosphatidylglycerol dioctadecanoyl + 0.00280616 Sulfate + 0.427934 L-Alanine + DNA replication + 0.00280616 Mn2+ + 0.00280616 Zn2+ + 0.211073 L-Threonine + 0.00280616 10-Formyltetrahydrofolate + 0.00280616 Pyridoxal phosphate + 0.00280616 BIOT + 0.00280616 ACP + 0.246697 L-Arginine + 0.00280616 S-Adenosyl-L-methionine + 0.0157642 TTP + Protein biosynthesis + 0.135407 GTP + 0.375389 L-Leucine + 0.00280616 GSH + 0.00280616 Co2+ + 0.00280616 Cu2+ + 0.200831 L-Aspartate + 0.184355 L-Proline + 0.0841036 CTP + 0.00280616 2-Demethylmenaquinone 8 + 0.241799 L-Isoleucine + 0.219088 L-Glutamine + 0.00280616 NADP + 0.00280616 5-Methyltetrahydrofolate + 0.50987 Glycine + 0.154519 L-Phenylalanine + RNA transcription + 0.00280616 Putrescine + 0.0162769 dCTP + 0.200831 L-Asparagine + 0.127801 L-Methionine + 0.00280616 UDP-N-acetylglucosamine + 0.0157642 dATP + 0.00280616 Cl- + 0.352233 L-Valine + 0.0250106 Bactoprenyl diphosphate + 0.120677 L-Tyrosine + 0.0472019 L-Tryptophan + 0.0162769 dGTP + 0.00280616 fe3 + 0.0761465 L-Cysteine + 0.00280616 TPP + 0.0792636 L-Histidine + 35.5403 H2O + 0.00280616 FAD + 0.179456 L-Serine + 0.00280616 K+ + 0.285438 L-Lysine + 0.00280616 Mg => Biomass + 0.00280616 apo-ACP + 40 ADP + 40 H+ + 0.4846 PPi + 39.9972 Phosphate + 0.00280616 Dimethylbenzimidazole + 0.0250106 Peptidoglycan polymer (n-1 subunits) + 0.00280616 Cobinamide